One subsystem of AGORA2 Helicobacter pylori Hp H 11, a genome-scale metabolic model of Helicobacter pylori Hp H 11, version 2.01: 3 reactions and 3 genes.
Reactions are grouped by the subsystem they have in other AGORA2 strains.

- CMP-N-acetyl-beta-neuraminate(2-) + alpha-N-acetylneuraminosyl-(2->3)-beta-D-galactosyl-(1->4)-beta-D-glucosylceramide(1-) <=> CMP + GD3 + H+ in the cytoplasm. CMP-N-acetylneuraminate:alpha-N-acetylneuraminyl-2,3-beta-D-galactoside alpha-2,8-N-acetylneuraminyltransferase, encoded by AYS41_RS05435.
- alpha-N-Acetylneuraminyl-2,3-beta-D-galactosyl-R + CMP-N-acetyl-beta-neuraminate(2-) <=> alpha-N-Acetylneuraminyl-2,8-alpha-N-acetylneuraminyl-2,3-beta-D- galactosyl-R + CMP + H+ in the cytoplasm. CMP-N-acetylneuraminate:alpha-N-acetylneuraminyl-2,3-beta-D-galactoside alpha-2,8-N-acetylneuraminyltransferase, encoded by AYS41_RS05435.
- D-Galactosyl-1,4-beta-D-glucosyl-R + UDP-D-galactose(2-) <=> D-Galactosyl-1,3-beta-D-galactosyl-1,4-beta-D-glucosyl-R + H+ + UDP in the cytoplasm. UDP-alpha-D-galactose:D-galactosyl-(1->4)-beta-D-glucosyl-R 3-beta-galactosyltransferase, encoded by WP_001142208.1 or AYS41_RS05135.

Subsystem: N-glycan degradation